AGORA2 Enterococcus faecalis D6: Glutathione metabolism
Organism: Enterococcus faecalis D6
6 reactions and 8 genes.

reaction | equation | compartment | EC | gene rule | PMID
Alanyl Aminopeptidase (Cys-Gly) | L-cysteinylglycine + Water → L-cysteine + Glycine | cytosol | 3.4.11.1, 3.4.11.2, 3.4.11.23, 3.4.13.-, 3.4.13.18 | EFLG_RS13265 or EFLG_RS08190 | -
Gamma-Glutamylcysteine Synthetase | ATP + L-cysteine + L-glutamate → ADP + gamma-L-Glutamyl-L-cysteine + proton + hydrogenphosphate | cytosol | 6.3.2.2 | EFLG_RS17620 | -
Glutathione Synthetase | ATP + gamma-L-Glutamyl-L-cysteine + Glycine → ADP + Reduced glutathione + proton + hydrogenphosphate | cytosol | 6.3.2.3 | EFLG_RS17620 | -
glutathione:NADP+ oxidoreductase (CoA-acylating) | Coenzyme A + Reduced glutathione + Nicotinamide adenine dinucleotide phosphate ⇌ CoA-glutathione + Nicotinamide adenine dinucleotide phosphate - reduced | cytosol | - | WP_002378761.1 or EFLG_RS17160 | -
glutathione disulfide reductase | 2 Reduced glutathione + Nicotinamide adenine dinucleotide phosphate ⇌ Oxidized glutathione + proton + Nicotinamide adenine dinucleotide phosphate - reduced | cytosol | 1.8.1.7 | EFLG_RS18660 | -
trypanothione:hydroperoxide oxidoreductase | N1,N8-Bis(glutathionyl)spermidine + Hydroperoxide ⇌ Water + ROH + Trypanothione disulfide | cytosol | - | WP_002356396.1 or WP_002401676.1 | -